Lysine biosynthesis - Leifsonia sp. ZF2019
KEGG pathway leiz00300
Organism: Leifsonia sp. ZF2019 (Prokaryotes > Bacteria > Actinomycetota > Leifsonia)
Genes are placed on KEGG's reference pathway by orthology. The organism may not use every step.
Only part of this genome's gene assignments is listed here.
Class: Metabolism > Amino acid metabolism

## Reactions
meso-2,6-Diaminoheptanedioate => L-Lysine. meso-2,6-Diaminoheptanedioate <=> L-Lysine + CO2 (R00451, EC 4.1.1.20). Catalysed by diaminopimelate decarboxylase: lysA (IT072_01795), lysA (IT072_07390).
2,3,4,5-Tetrahydrodipicolinate => N-Succinyl-2-L-amino-6-oxoheptanedioate. Succinyl-CoA + 2,3,4,5-Tetrahydrodipicolinate + H2O <=> CoA + N-Succinyl-2-L-amino-6-oxoheptanedioate (R04365, EC 2.3.1.117). Catalysed by 2,3,4,5-tetrahydropyridine-2,6-dicarboxylate N-succinyltransferase: dapD (IT072_08015).
meso-2,6-Diaminoheptanedioate => UDP-N-acetylmuramoyl-L-alanyl-gamma-D-glutamyl-meso-2,6-diaminopimelate. ATP + UDP-N-acetylmuramoyl-L-alanyl-D-glutamate + meso-2,6-Diaminoheptanedioate <=> ADP + Orthophosphate + UDP-N-acetylmuramoyl-L-alanyl-gamma-D-glutamyl-meso-2,6-diaminopimelate (R02788, EC 6.3.2.13). Catalysed by UDP-N-acetylmuramoyl-L-alanyl-D-glutamate--2,6-diaminopimelate ligase: IT072_12450.

## Modules complete in this genome
Lysine biosynthesis, succinyl-DAP pathway, aspartate => lysine (M00016)
